SRR9220433.asm1 (Gibbons-Lab/2021_microbiome_course_data): Purine metabolism
Organism: an organism or community that the file does not name
11 reactions and 10 genes.
The model file names no subsystems; reactions are grouped by the subsystem or pathway that their identifiers have in BiGG, VMH, KEGG or MetaCyc, so a group may be only a fragment of its pathway.

- DGDP + H+ + Phosphoenolpyruvate -> DGTP + Pyruvate in the cytosol. DGTP:pyruvate 2-O-phosphotransferase, cytosol (EC 2.7.1.40), encoded by k141_42_114 or k141_42_294.
- Allantoin [extracellular space] + H+ [extracellular space] -> Allantoin [cytosol] + H+ [cytosol]. Allantoin transport in via proton symport, encoded by k141_58_35.
- ATP + Reduced FMN -> DATP + FMN C17H19N4O9P + H2O in the cytosol. ANTDR, encoded by k141_86_8.
- ATP + Deoxyguanosine -> ADP + DGMP + H+ in the cytosol. Deoxyguanosine kinase (EC 2.7.1.113, 2.7.1.145, 2.7.1.74), encoded by k141_62_64.
- ATP + GTP + 6 H+ -> AMP + PppGpp in the cytosol. GDPDPKE, encoded by k141_62_66.
- H2O + PppGpp -> 8 H+ + Phosphate + Guanosine 3',5'-bis(diphosphate) in the cytosol. GDTPR, encoded by k141_112_236.
- H2O + PppGpp -> GTP + 7 H+ + Diphosphate in the cytosol. PPGPPDPE, encoded by k141_62_66.
- Guanosine + H2O -> Guanine + D-Ribose in the cytosol. Ribosylpyrimidine nucleosidase (EC 3.2.2.1, 3.2.2.8), encoded by k141_34_90 or k141_51_2.
- ATP + IDP <-> ADP + ITP in the cytosol. Nucleoside diphosphate kinase  ATPIDP (EC 2.7.4.6), encoded by k141_112_256.
- Reduced FMN + GTP -> DGTP + FMN C17H19N4O9P + H2O in the cytosol. RNTR2_2, encoded by k141_86_8.
- DADP + H+ + Phosphoenolpyruvate -> DATP + Pyruvate in the cytosol. DATP:pyruvate O2-phosphotransferase Purine metabolism EC:2.7.1.40, encoded by k141_42_294.

Genes: k141_42_114, k141_42_294, k141_58_35, k141_86_8, k141_62_64, k141_62_66, k141_112_236, k141_34_90, k141_51_2, k141_112_256